Transport, extracellular in Staphylococcus epidermidis VCU109
Subsystem of AGORA2 Staphylococcus epidermidis VCU109, a genome-scale metabolic model of Staphylococcus epidermidis VCU109, version 2.01. It holds 169 reactions and 128 genes.

1. 2-Oxobutanoate transport via proton symport, reversible
   2-Oxobutanoate [extracellular space] + H+ [extracellular space] <-> 2-Oxobutanoate [cytosol] + H+ [cytosol]

2. Acetaldehyde Reversible Transport
   Acetaldehyde [extracellular space] <-> Acetaldehyde [cytosol]

3. N-Acetyl-D-glucosamine transport via PEP:Pyr PTS, EC 2.7.1.69
   N-acetyl-D-glucosamine [extracellular space] + Phosphoenolpyruvate [cytosol] -> N-acetyl-D-glucosamine 6-phosphate(2-) [cytosol] + Pyruvate [cytosol]
   Genes: SEVCU107_RS02840 and unknown gene and SEVCU107_RS02840 and SEVCU107_RS04320

4. R acetoin diffusion
   (R)-Acetoin [extracellular space] <-> (R)-Acetoin [cytosol]

5. acetate transporter
   Acetate [extracellular space] <-> Acetate [cytosol]

6. Adenosine Transport Cnt3
   Adenosine [extracellular space] + H+ [extracellular space] <-> Adenosine [cytosol] + H+ [cytosol]
   Genes: SEVCU107_RS03845

7. Adenosylcobalamin transport via ABC system
   Adenosylcobalamin [extracellular space] + ATP [cytosol] + H2O [cytosol] -> Adenosylcobalamin [cytosol] + ADP [cytosol] + H+ [cytosol] + phosphate [cytosol]
   Genes: 904330.3.633_55.peg

8. 2-oxoglutarate reversible transport via symport
   2-Oxoglutarate [extracellular space] + H+ [extracellular space] <-> 2-Oxoglutarate [cytosol] + H+ [cytosol]
   Genes: SEVCU107_RS03815

9. L-alanyl-L-aspartate transport via ABC system
   L-alanyl-L-aspartate [extracellular space] + ATP [cytosol] + H2O [cytosol] -> ADP [cytosol] + L-alanyl-L-aspartate [cytosol] + H+ [cytosol] + phosphate [cytosol]
   Genes: SEVCU107_RS00140 or SEVCU107_RS00130 or SEVCU107_RS00135 or SEVCU107_RS03605 or SEVCU107_RS00145

10. L-alanyl-L-glutamine transport via ABC system
   L-alanyl-L-glutamine [extracellular space] + ATP [cytosol] + H2O [cytosol] -> ADP [cytosol] + L-alanyl-L-glutamine [cytosol] + H+ [cytosol] + phosphate [cytosol]
   Genes: SEVCU107_RS00140 or SEVCU107_RS00130 or SEVCU107_RS00135 or SEVCU107_RS03605 or SEVCU107_RS00145

11. L-alanyl-L-glutamate transport via ABC system
   L-alanyl-L-glutamate [extracellular space] + ATP [cytosol] + H2O [cytosol] -> ADP [cytosol] + L-alanyl-L-glutamate [cytosol] + H+ [cytosol] + phosphate [cytosol]
   Genes: SEVCU107_RS00140 or SEVCU107_RS00130 or SEVCU107_RS00135 or SEVCU107_RS03605 or SEVCU107_RS00145

12. L-alanylglycine transport via ABC system
   L-alanylglycine [extracellular space] + ATP [cytosol] + H2O [cytosol] -> ADP [cytosol] + L-alanylglycine [cytosol] + H+ [cytosol] + phosphate [cytosol]
   Genes: SEVCU107_RS00140 or SEVCU107_RS00130 or SEVCU107_RS00135 or SEVCU107_RS03605 or SEVCU107_RS00145

13. L-alanyl-L-histidine transport via ABC system
   L-alanyl-L-histidine [extracellular space] + ATP [cytosol] + H2O [cytosol] -> ADP [cytosol] + L-alanyl-L-histidine [cytosol] + H+ [cytosol] + phosphate [cytosol]
   Genes: SEVCU107_RS00140 or SEVCU107_RS00130 or SEVCU107_RS00135 or SEVCU107_RS03605 or SEVCU107_RS00145

14. L-alanyl-L-leucine transport via ABC system
   L-alanyl-L-leucine [extracellular space] + ATP [cytosol] + H2O [cytosol] -> ADP [cytosol] + L-alanyl-L-leucine [cytosol] + H+ [cytosol] + phosphate [cytosol]
   Genes: SEVCU107_RS00140 or SEVCU107_RS00130 or SEVCU107_RS00135 or SEVCU107_RS03605 or SEVCU107_RS00145

15. Transport of Alanine via Pat4
   L-alanine [extracellular space] <-> L-alanine [cytosol]
   Genes: 904330.3.1640.peg or 904330.3.1858.peg or 904330.3.2000.peg

16. L-alanyl-L-threonine transport via ABC system
   L-alanyl-L-threonine [extracellular space] + ATP [cytosol] + H2O [cytosol] -> ADP [cytosol] + L-alanyl-L-threonine [cytosol] + H+ [cytosol] + phosphate [cytosol]
   Genes: SEVCU107_RS00140 or SEVCU107_RS00130 or SEVCU107_RS00135 or SEVCU107_RS03605 or SEVCU107_RS00145

17. L-alanine transport in via proton symport
   L-alanine [extracellular space] + H+ [extracellular space] -> L-alanine [cytosol] + H+ [cytosol]
   Genes: SEVCU107_RS09510

18. arbutin transport via PEP:Pyr PTS
   Arbutin [extracellular space] + Phosphoenolpyruvate [cytosol] -> Arbutin 6-phosphate [cytosol] + Pyruvate [cytosol]
   Genes: SEVCU107_RS04320 and unknown genes

19. arsenobetaine transport in via ABC system
   Arsenobetaine [extracellular space] + ATP [cytosol] + H2O [cytosol] -> ADP [cytosol] + Arsenobetaine [cytosol] + H+ [cytosol] + phosphate [cytosol]
   Genes: unknown genes and SEVCU107_RS03190

20. arsenobetaine transport in via proton symport
   Arsenobetaine [extracellular space] + H+ [extracellular space] <-> Arsenobetaine [cytosol] + H+ [cytosol]
   Genes: SEVCU107_RS09475 or SEVCU107_RS01065

21. arsenite transport via diffusion
   arsenite [extracellular space] <-> arsenite [cytosol]
   Genes: SEVCU107_RS04080 or SEVCU107_RS09140 or SEVCU107_RS04085

22. Arsenate transport via permease
   arsenate [extracellular space] <-> arsenate [cytosol]
   Genes: SEVCU107_RS04085 or SEVCU107_RS04080 or SEVCU107_RS09140

23. L-aspartate reversible transport via proton symport
   L-aspartate [extracellular space] + H+ [extracellular space] <-> L-aspartate [cytosol] + H+ [cytosol]
   Genes: SEVCU107_RS02110

24. Benzamide transport via proton symport
   Benzamide [extracellular space] + H+ [extracellular space] <-> Benzamide [cytosol] + H+ [cytosol]

25. beta-glucuronidase reaction product export Benzoate
   benzoate [cytosol] -> benzoate [extracellular space]

26. Calcium transport via proton antiport, irreversible
   calcium(2+) [extracellular space] + H+ [cytosol] -> calcium(2+) [cytosol] + H+ [extracellular space]

27. cadmium transport out via ABC system, EC 3.6.3.3, 3.6.3.46
   ATP [cytosol] + Cadmium [cytosol] + H2O [cytosol] -> ADP [cytosol] + Cadmium [extracellular space] + H+ [cytosol] + phosphate [cytosol]
   Genes: SEVCU107_RS09175

28. L-cysteinylglycine transport via ABC system
   ATP [cytosol] + L-cysteinylglycine [extracellular space] + H2O [cytosol] -> ADP [cytosol] + L-cysteinylglycine [cytosol] + H+ [cytosol] + phosphate [cytosol]
   Genes: SEVCU107_RS00140 or SEVCU107_RS00130 or SEVCU107_RS00135 or SEVCU107_RS03605 or SEVCU107_RS00145

29. choline transport via ABC system
   ATP [cytosol] + Choline [extracellular space] + H2O [cytosol] -> ADP [cytosol] + Choline [cytosol] + H+ [cytosol] + phosphate [cytosol]
   Genes: ((SEVCU107_RS03690 or SEVCU107_RS01880) and SEVCU107_RS01865 and (SEVCU107_RS03685 or SEVCU107_RS01875) and (SEVCU107_RS01870 or SEVCU107_RS03680)) or SEVCU107_RS03195

30. choline transport via proton symport, reversible
   Choline [extracellular space] + H+ [extracellular space] <-> Choline [cytosol] + H+ [cytosol]
   Genes: SEVCU107_RS01095

31. Choline ABC transport
   ATP [cytosol] + Choline sulfate [extracellular space] + H2O [cytosol] -> ADP [cytosol] + Choline sulfate [cytosol] + H+ [cytosol] + phosphate [cytosol]
   Genes: (SEVCU107_RS01875 or SEVCU107_RS03685) and (SEVCU107_RS03680 or SEVCU107_RS01870) and (SEVCU107_RS03690 or SEVCU107_RS01880) and SEVCU107_RS01865

32. CO2 Transporter via Diffusion
   CO2 [extracellular space] <-> CO2 [cytosol]

33. cobalt transport in/out via permease (no H+)
   Co2+ [cytosol] <-> Co2+ [extracellular space]
   Genes: SEVCU107_RS02135 or SEVCU107_RS02280

34. L-carnitine transport via ABC system
   ATP [cytosol] + L-Carnitine [extracellular space] + H2O [cytosol] -> ADP [cytosol] + L-Carnitine [cytosol] + H+ [cytosol] + phosphate [cytosol]
   Genes: (SEVCU107_RS03680 or SEVCU107_RS01870) and (SEVCU107_RS03685 or SEVCU107_RS01875) and SEVCU107_RS01865 and (SEVCU107_RS03690 or SEVCU107_RS01880)

35. Crotono-betaine ABC transport
   ATP [cytosol] + crotonobetaine [extracellular space] + H2O [cytosol] -> ADP [cytosol] + crotonobetaine [cytosol] + H+ [cytosol] + phosphate [cytosol]
   Genes: SEVCU107_RS03190 and unknown genes

36. L-cysteine reversible transport via proton symport
   L-cysteine [extracellular space] + H+ [extracellular space] <-> L-cysteine [cytosol] + H+ [cytosol]

37. Cytidine Transport in via Proton Symport, Reversible
   Cytidine [extracellular space] + H+ [extracellular space] <-> Cytidine [cytosol] + H+ [cytosol]
   Genes: SEVCU107_RS03845

38. diacetyl transport out via proton antiport
   Diacetyl [cytosol] + H+ [extracellular space] -> Diacetyl [extracellular space] + H+ [cytosol]

39. deoxyadenosine transport in via proton symport reversible
   2-deoxyadenosine [extracellular space] + H+ [extracellular space] <-> 2-deoxyadenosine [cytosol] + H+ [cytosol]
   Genes: SEVCU107_RS03845 and unknown gene

40. D-Alanine Transport via Proton Symport
   D-alanine [extracellular space] + H+ [extracellular space] <-> D-alanine [cytosol] + H+ [cytosol]
   Genes: (WP_001830761.1 or SEVCU107_RS01255 or SEVCU107_RS02985 or SEVCU107_RS01930) or SEVCU107_RS09510 or ((WP_001830761.1 or SEVCU107_RS01255 or SEVCU107_RS02985 or SEVCU107_RS01930) and unknown gene)

41. deoxycytidine transport in via proton symport reversible
   Deoxycytidine [extracellular space] + H+ [extracellular space] <-> Deoxycytidine [cytosol] + H+ [cytosol]
   Genes: SEVCU107_RS03845

42. Gemcitabine (2,2-difluorodeoxycytidine) Purine nucleoside ABC transporter
   ATP [cytosol] + Gemcitabine [extracellular space] + H2O [cytosol] -> ADP [cytosol] + Gemcitabine [cytosol] + H+ [cytosol] + phosphate [cytosol]

43. 2,2-Difluorodeoxyuridine export
   2,2-Difluorodeoxyuridine [cytosol] -> 2,2-Difluorodeoxyuridine [extracellular space]

44. deoxyguanosine transport in via proton symport
   Deoxyguanosine [extracellular space] + H+ [extracellular space] -> Deoxyguanosine [cytosol] + H+ [cytosol]
   Genes: SEVCU107_RS03845

45. deoxyinosine transport in via proton symport
   Deoxyinosine [extracellular space] + H+ [extracellular space] -> Deoxyinosine [cytosol] + H+ [cytosol]
   Genes: SEVCU107_RS03845

46. Deoxyribose transport via ABC system
   ATP [cytosol] + 2-deoxy-D-ribose [extracellular space] + H2O [cytosol] -> ADP [cytosol] + 2-deoxy-D-ribose [cytosol] + H+ [cytosol] + phosphate [cytosol]
   Genes: unknown genes and SEVCU107_RS01555

47. d_Serine transport via proton symport
   H+ [extracellular space] + D-serine [extracellular space] <-> H+ [cytosol] + D-serine [cytosol]
   Genes: WP_001830761.1 or SEVCU107_RS01255 or SEVCU107_RS01930 or SEVCU107_RS02985

48. deoxyuridine transport in via proton symport
   Deoxyuridine [extracellular space] + H+ [extracellular space] -> Deoxyuridine [cytosol] + H+ [cytosol]
   Genes: SEVCU107_RS03845

49. D-Lactate Transport via Proton Symport
   H+ [extracellular space] + D-lactate [extracellular space] <-> H+ [cytosol] + D-lactate [cytosol]

50. ethanol reversible transport via proton symport
   Ethanol [extracellular space] + H+ [extracellular space] <-> Ethanol [cytosol] + H+ [cytosol]

51. Fucose 1-phosphate transport via phosphate antiport
   L-Fucose 1-phosphate [extracellular space] + 2 phosphate [cytosol] <-> L-Fucose 1-phosphate [cytosol] + 2 phosphate [extracellular space]
   Genes: SEVCU107_RS09040

52. iron (II) transport via ABC system
   ATP [cytosol] + Fe2+ [extracellular space] + H2O [cytosol] -> ADP [cytosol] + Fe2+ [cytosol] + H+ [cytosol] + phosphate [cytosol]
   Genes: SEVCU107_RS03545 or (SEVCU107_RS01425 or feoB)

53. iron (III) transport via ABC system, EC 3.6.3.30
   ATP [cytosol] + Fe3+ [extracellular space] + H2O [cytosol] -> ADP [cytosol] + Fe3+ [cytosol] + H+ [cytosol] + phosphate [cytosol]

54. Ferrichrome transport via ABC module
   ATP [cytosol] + Ferrichrome [extracellular space] + H2O [cytosol] -> ADP [cytosol] + Ferrichrome [cytosol] + H+ [cytosol] + phosphate [cytosol]
   Genes: ((SEVCU107_RS03245 or SEVCU107_RS03250) and SEVCU107_RS03255 and SEVCU107_RS03260) or (SEVCU107_RS08055 and SEVCU107_RS08060)

55. iron (III) dicitrate transport via ABC system
   ATP [cytosol] + 2 Citrate [extracellular space] + Fe3+ [extracellular space] + H2O [cytosol] -> ADP [cytosol] + 2 Citrate [cytosol] + Fe3+ [cytosol] + H+ [cytosol] + phosphate [cytosol]
   Genes: SEVCU107_RS08660

56. formate transport in via proton symport
   Formate [extracellular space] + H+ [extracellular space] <-> Formate [cytosol] + H+ [cytosol]
   Genes: SEVCU107_RS02015

57. D-fructose transport via PEP:Pyr PTS
   D-Fructose [extracellular space] + Phosphoenolpyruvate [cytosol] -> D-Fructose 1-phosphate [cytosol] + Pyruvate [cytosol]
   Genes: SEVCU107_RS04320 and SEVCU107_RS03085 and SEVCU107_RS03085 and SEVCU107_RS03085 and unknown gene

58. Glucose-6-phosphate transport via phosphate antiport
   D-Glucose 6-phosphate [extracellular space] + 2 phosphate [cytosol] -> D-Glucose 6-phosphate [cytosol] + 2 phosphate [extracellular space]
   Genes: SEVCU107_RS09040

59. Galactitol transport via PEP:Pyr PTS
   galactitol [extracellular space] + Phosphoenolpyruvate [cytosol] -> Galactitol 1-phosphate [cytosol] + Pyruvate [cytosol]
   Genes: unknown gene and SEVCU107_RS04320 and unknown genes

60. D-glucosamine transport via PEP:Pyr PTS
   D-Glucosamine [extracellular space] + Phosphoenolpyruvate [cytosol] -> D-Glucosamine 6-phosphate [cytosol] + Pyruvate [cytosol]
   Genes: unknown gene and SEVCU107_RS04320

61. gbbtn[c] ABC transport
   ATP [cytosol] + gamma-butyrobetaine [extracellular space] + H2O [cytosol] -> ADP [cytosol] + gamma-butyrobetaine [cytosol] + H+ [cytosol] + phosphate [cytosol]
   Genes: unknown gene and SEVCU107_RS03190 and unknown gene

62. Glycoaldehydye reversible transport
   glycolaldehyde [extracellular space] <-> glycolaldehyde [cytosol]

63. D-gluconate transport via proton symport, reversible
   D-gluconate [extracellular space] + H+ [extracellular space] <-> D-gluconate [cytosol] + H+ [cytosol]
   Genes: SEVCU107_RS01735

64. D-glucose transport via ABC system, EC 3.6.3.17
   ATP [cytosol] + D-glucose [extracellular space] + H2O [cytosol] -> ADP [cytosol] + D-glucose [cytosol] + H+ [cytosol] + phosphate [cytosol]

65. D-glucose transport via PEP:Pyr PTS
   D-glucose [extracellular space] + Phosphoenolpyruvate [cytosol] -> D-Glucose 6-phosphate [cytosol] + Pyruvate [cytosol]
   Genes: (SEVCU107_RS01485 and SEVCU107_RS01485 and (SEVCU107_RS01485 or SEVCU107_RS05885)) or (SEVCU107_RS01485 and SEVCU107_RS01485 and SEVCU107_RS04320 and (SEVCU107_RS05885 or SEVCU107_RS01485) and unknown gene)

66. L-glutamine transport via ABC system, EC 3.6.3.21
   ATP [cytosol] + L-glutamine [extracellular space] + H2O [cytosol] -> ADP [cytosol] + L-glutamine [cytosol] + H+ [cytosol] + phosphate [cytosol]
   Genes: 904330.3.1037_24.peg

67. L-glutamate transport via ABC system, EC 3.6.3.21
   ATP [cytosol] + L-glutamate [extracellular space] + H2O [cytosol] -> ADP [cytosol] + L-glutamate [cytosol] + H+ [cytosol] + phosphate [cytosol]
   Genes: SEVCU107_RS06040

68. L-glutamate transport via proton symport, reversible
   L-glutamate [extracellular space] + H+ [extracellular space] <-> L-glutamate [cytosol] + H+ [cytosol]
   Genes: SEVCU107_RS02110

69. Glycyl-L-asparagine transport via ABC system
   ATP [cytosol] + Glycyl-L-asparagine [extracellular space] + H2O [cytosol] -> ADP [cytosol] + Glycyl-L-asparagine [cytosol] + H+ [cytosol] + phosphate [cytosol]
   Genes: SEVCU107_RS00140 or SEVCU107_RS00130 or SEVCU107_RS00135 or SEVCU107_RS03605 or SEVCU107_RS00145

70. Glycyl-L-aspartate transport via ABC system
   ATP [cytosol] + Glycyl-L-aspartate [extracellular space] + H2O [cytosol] -> ADP [cytosol] + Glycyl-L-aspartate [cytosol] + H+ [cytosol] + phosphate [cytosol]
   Genes: SEVCU107_RS00140 or SEVCU107_RS00130 or SEVCU107_RS00135 or SEVCU107_RS03605 or SEVCU107_RS00145

71. Glycine betaine transport via ABC system
   ATP [cytosol] + glycine betaine [extracellular space] + H2O [cytosol] -> ADP [cytosol] + glycine betaine [cytosol] + H+ [cytosol] + phosphate [cytosol]
   Genes: unknown genes and SEVCU107_RS03190) or SEVCU107_RS03190

72. Glycine betaine transport via proton symport, reversible
   glycine betaine [extracellular space] + H+ [extracellular space] <-> glycine betaine [cytosol] + H+ [cytosol]
   Genes: SEVCU107_RS01065 or SEVCU107_RS09475

73. glycerol-3-phosphate transport in via proton symport irreversible
   Glycerol 3-phosphate [extracellular space] + H+ [extracellular space] -> Glycerol 3-phosphate [cytosol] + H+ [cytosol]
   Genes: glpT or SEVCU107_RS01720

74. Gly-Cys ABC transporter
   ATP [cytosol] + Gly-Cys [extracellular space] + H2O [cytosol] -> ADP [cytosol] + Gly-Cys [cytosol] + H+ [cytosol] + phosphate [cytosol]
   Genes: SEVCU107_RS00140 or SEVCU107_RS00130 or SEVCU107_RS00135 or SEVCU107_RS03605 or SEVCU107_RS00145

75. Glycerol Transport via Channel
   Glycerol [cytosol] <-> Glycerol [extracellular space]
   Genes: SEVCU107_RS07420

76. Glycyl-L-glutamine transport via ABC system
   ATP [cytosol] + Glycyl-L-glutamine [extracellular space] + H2O [cytosol] -> ADP [cytosol] + Glycyl-L-glutamine [cytosol] + H+ [cytosol] + phosphate [cytosol]
   Genes: SEVCU107_RS00140 or SEVCU107_RS00130 or SEVCU107_RS00135 or SEVCU107_RS03605 or SEVCU107_RS00145

77. Glycyl-L-glutamate transport via ABC system
   ATP [cytosol] + Glycyl-L-glutamate [extracellular space] + H2O [cytosol] -> ADP [cytosol] + Glycyl-L-glutamate [cytosol] + H+ [cytosol] + phosphate [cytosol]
   Genes: SEVCU107_RS00140 or SEVCU107_RS00130 or SEVCU107_RS00135 or SEVCU107_RS03605 or SEVCU107_RS00145

78. Transport of Glycylleucine by the Apical Pept1 Amino Acid Transporters
   Glycylleucine [extracellular space] + H+ [extracellular space] -> Glycylleucine [cytosol] + H+ [cytosol]
   Genes: SEVCU107_RS00140 or SEVCU107_RS00130 or SEVCU107_RS00135 or SEVCU107_RS03605 or SEVCU107_RS00145

79. Glycyl-L-methionine transport via ABC system
   ATP [cytosol] + Glycyl-L-methionine [extracellular space] + H2O [cytosol] -> ADP [cytosol] + Glycyl-L-methionine [cytosol] + H+ [cytosol] + phosphate [cytosol]
   Genes: SEVCU107_RS00140 or SEVCU107_RS00130 or SEVCU107_RS00135 or SEVCU107_RS03605 or SEVCU107_RS00145

80. Glycyl-L-phenylalanine transport via ABC system
   ATP [cytosol] + Glycylphenylalanine [extracellular space] + H2O [cytosol] -> ADP [cytosol] + Glycylphenylalanine [cytosol] + H+ [cytosol] + phosphate [cytosol]
   Genes: SEVCU107_RS00140 or SEVCU107_RS00130 or SEVCU107_RS00135 or SEVCU107_RS03605 or SEVCU107_RS00145

81. Glycyl-L-proline transport via ABC system
   ATP [cytosol] + Glycylproline [extracellular space] + H2O [cytosol] -> ADP [cytosol] + Glycylproline [cytosol] + H+ [cytosol] + phosphate [cytosol]
   Genes: SEVCU107_RS00140 or SEVCU107_RS00130 or SEVCU107_RS00135 or SEVCU107_RS03605 or SEVCU107_RS00145

82. Glycyl-L-tyrosine transport via ABC system
   ATP [cytosol] + Glycyl-L-tyrosine [extracellular space] + H2O [cytosol] -> ADP [cytosol] + Glycyl-L-tyrosine [cytosol] + H+ [cytosol] + phosphate [cytosol]
   Genes: SEVCU107_RS00140 or SEVCU107_RS00130 or SEVCU107_RS00135 or SEVCU107_RS03605 or SEVCU107_RS00145

83. Glycine Reversible Transport via Proton Symport
   Glycine [extracellular space] + H+ [extracellular space] <-> Glycine [cytosol] + H+ [cytosol]
   Genes: 904330.3.1640_7.peg or 904330.3.1858_7.peg or 904330.3.2000_7.peg

84. H2O Transport via Diffusion
   H2O [extracellular space] <-> H2O [cytosol]

85. Heme transport via ABC system, EC 3.6.3.41
   ATP [cytosol] + H2O [cytosol] + Protoheme [extracellular space] -> ADP [cytosol] + H+ [cytosol] + Protoheme [cytosol] + phosphate [cytosol]
   Genes: SEVCU107_RS08060 and unknown gene and SEVCU107_RS08055

86. Mercury (Hg+2) ABC transporter
   ATP [cytosol] + H2O [cytosol] + Hg2+ [cytosol] -> ADP [cytosol] + H+ [cytosol] + Hg2+ [extracellular space] + phosphate [cytosol]
   Genes: SEVCU107_RS09175

87. Transport of L-Histidine by Y+ Transporter
   L-histidine [cytosol] <-> L-histidine [extracellular space]
   Genes: 904330.3.2224_16.peg

88. Hydroxymethylpyrimidine transport via ABC
   4-Amino-5-hydroxymethyl-2-methylpyrimidine [extracellular space] + ATP [cytosol] + H2O [cytosol] -> 4-Amino-5-hydroxymethyl-2-methylpyrimidine [cytosol] + ADP [cytosol] + H+ [cytosol] + phosphate [cytosol]
   Genes: 904330.3.1369_29.peg or 904330.3.1370_28.peg

89. L-isoleucine reversible transport via proton symport
   H+ [extracellular space] + L-isoleucine [extracellular space] <-> H+ [cytosol] + L-isoleucine [cytosol]
   Genes: SEVCU107_RS08485 or SEVCU107_RS03650 or SEVCU107_RS02580

90. Transport of L-Isoleucine  via Sodium Symport
   L-isoleucine [extracellular space] + Sodium [extracellular space] -> L-isoleucine [cytosol] + Sodium [cytosol]
   Genes: 904330.3.1495_27.peg or 904330.3.1722_27.peg

91. Indole-3-pyruvate decarboxylase, EC 4.1.1.43, 4.1.1.74
   H+ + Indolepyruvate <-> CO2 + indol-3-ylacetaldehyde  (cytosol)
   Genes: SEVCU107_RS10865

92. Inosine Transport in via Proton Symport, Reversible
   H+ [extracellular space] + Inosine [extracellular space] <-> H+ [cytosol] + Inosine [cytosol]
   Genes: SEVCU107_RS03845

93. Lactose transport via PEP:Pyr PTS, EC 2.8.3.1
   Lactose [extracellular space] + Phosphoenolpyruvate [cytosol] -> Lactose 6-phosphate [cytosol] + Pyruvate [cytosol]
   Genes: SEVCU107_RS07990 or SEVCU107_RS07985 or SEVCU107_RS07990

94. L-leucine reversible transport via proton symport
   H+ [extracellular space] + L-leucine [extracellular space] <-> H+ [cytosol] + L-leucine [cytosol]
   Genes: SEVCU107_RS02580 or SEVCU107_RS08485 or SEVCU107_RS03650

95. Transport of L-Leucine via Sodium Symport
   L-leucine [extracellular space] + Sodium [extracellular space] -> L-leucine [cytosol] + Sodium [cytosol]
   Genes: 904330.3.1495_27.peg or 904330.3.1722_27.peg

96. L-Lactate Reversible Transport via Proton Symport
   H+ [extracellular space] + L-lactate [extracellular space] <-> H+ [cytosol] + L-lactate [cytosol]
   Genes: SEVCU107_RS02190 or EQW00_RS02930

97. na1[c]/malate symporter
   L-malate [extracellular space] + Sodium [extracellular space] <-> L-malate [cytosol] + Sodium [cytosol]
   Genes: SEVCU107_RS03815

98. L-malate reversible transport via proton symport
   H+ [extracellular space] + L-malate [extracellular space] <-> H+ [cytosol] + L-malate [cytosol]
   Genes: SEVCU107_RS03815

99. maltose transport via ABC system, EC 3.6.3.19
   ATP [cytosol] + H2O [cytosol] + Maltose [extracellular space] -> ADP [cytosol] + H+ [cytosol] + Maltose [cytosol] + phosphate [cytosol]

100. maltose transport via PEP:Pyr PTS
   Maltose [extracellular space] + Phosphoenolpyruvate [cytosol] -> Maltose 6-phosphate [cytosol] + Pyruvate [cytosol]
   Genes: unknown gene and SEVCU107_RS04320 and unknown genes

101. Mannose-6-phosphate transport via phosphate antiport
   D-Mannose 6-phosphate [extracellular space] + 2 phosphate [cytosol] -> D-Mannose 6-phosphate [cytosol] + 2 phosphate [extracellular space]
   Genes: SEVCU107_RS09040

102. mannose transport via ABC transporter
   ATP [cytosol] + H2O [cytosol] + D-Mannose [extracellular space] -> ADP [cytosol] + H+ [cytosol] + D-Mannose [cytosol] + phosphate [cytosol]

103. D-mannose transport via PEP:Pyr PTS
   D-Mannose [extracellular space] + Phosphoenolpyruvate [cytosol] -> D-Mannose 6-phosphate [cytosol] + Pyruvate [cytosol]
   Genes: SEVCU107_RS10785 and SEVCU107_RS10785 and SEVCU107_RS04320 and SEVCU107_RS10785 and unknown gene

104. L-methionyl-L-alanine transport via ABC system
   ATP [cytosol] + H2O [cytosol] + L-methionyl-L-alanine [extracellular space] -> ADP [cytosol] + H+ [cytosol] + L-methionyl-L-alanine [cytosol] + phosphate [cytosol]
   Genes: SEVCU107_RS00140 or SEVCU107_RS00130 or SEVCU107_RS00135 or SEVCU107_RS03605 or SEVCU107_RS00145

105. D-methionine transport via ABC system
   ATP [cytosol] + H2O [cytosol] + D-Methionine [extracellular space] -> ADP [cytosol] + H+ [cytosol] + D-Methionine [cytosol] + phosphate [cytosol]
   Genes: unknown gene and (EQW00_RS09615 or SEVCU107_RS06470 or SEVCU107_RS08170 or WP_001829383.1) and (SEVCU107_RS08165 or SEVCU107_RS06465)

106. L-methionine S-oxide transport via ABC system
   ATP [cytosol] + H2O [cytosol] + L-Methionine Sulfoxide [extracellular space] -> ADP [cytosol] + H+ [cytosol] + L-Methionine Sulfoxide [cytosol] + phosphate [cytosol]
   Genes: (SEVCU107_RS06465 or SEVCU107_RS08165) and unknown gene and (SEVCU107_RS06470 or EQW00_RS09615 or WP_001829383.1 or SEVCU107_RS08170)

107. L-methionine R-oxide transport via ABC system
   ATP [cytosol] + H2O [cytosol] + L-methionine-R-sulfoxide [extracellular space] -> ADP [cytosol] + H+ [cytosol] + L-methionine-R-sulfoxide [cytosol] + phosphate [cytosol]
   Genes: (SEVCU107_RS06470 or EQW00_RS09615 or WP_001829383.1 or SEVCU107_RS08170) and unknown gene and (SEVCU107_RS06465 or SEVCU107_RS08165)

108. L-methionine transport via ABC system
   ATP [cytosol] + H2O [cytosol] + L-methionine [extracellular space] -> ADP [cytosol] + H+ [cytosol] + L-methionine [cytosol] + phosphate [cytosol]
   Genes: 904330.3.955_25.peg

109. L-methionine reversible transport via proton symport
   H+ [extracellular space] + L-methionine [extracellular space] <-> H+ [cytosol] + L-methionine [cytosol]
   Genes: 904330.3.1764.peg

110. Menaquinone Secretion/ Uptake (Menaquinone 8)
   Menaquinone 8 [cytosol] <-> Menaquinone 8 [extracellular space]

111. mannitol transport via PEP:Pyr PTS
   D-Mannitol [extracellular space] + Phosphoenolpyruvate [cytosol] -> D-Mannitol 1-phosphate [cytosol] + Pyruvate [cytosol]
   Genes: unknown genes and SEVCU107_RS04320

112. manganese transport via ABC system, EC 3.6.3.35
   ATP [cytosol] + H2O [cytosol] + Mn2+ [extracellular space] -> ADP [cytosol] + H+ [cytosol] + Mn2+ [cytosol] + phosphate [cytosol]
   Genes: SEVCU107_RS08555 and SEVCU107_RS08560 and SEVCU107_RS08565 and unknown gene

113. manganese transport in via proton symport
   H+ [extracellular space] + Mn2+ [extracellular space] -> H+ [cytosol] + Mn2+ [cytosol]
   Genes: SEVCU107_RS04425

114. Menaquinone 7 secretion
   Menaquinone 7 [cytosol] -> Menaquinone 7 [extracellular space]

115. Nicotinic acid transport by proton symport reversible
   H+ [cytosol] + Nicotinate [cytosol] <-> H+ [extracellular space] + Nicotinate [extracellular space]

116. sodium transport out via proton antiport
   H+ [extracellular space] + Sodium [cytosol] -> H+ [cytosol] + Sodium [extracellular space]
   Genes: SEVCU107_RS01640 or (SEVCU107_RS08570 or SEVCU107_RS00350) or ((SEVCU107_RS08570 or SEVCU107_RS00350) and (SEVCU107_RS00285 or nhaC))

117. Transport of Ammonium ion, EC 3.2.1.18
   Ammonium [extracellular space] <-> Ammonium [cytosol]

118. nitrate transport in via nitrite antiport
   Nitrite [cytosol] + Nitrate [extracellular space] -> Nitrite [extracellular space] + Nitrate [cytosol]
   Genes: 904330.3.1825_15.peg

119. O2 transport in via diffusion
   O2 [extracellular space] -> O2 [cytosol]

120. Oxalate secretion by diffusion
   oxalate(2-) [cytosol] -> oxalate(2-) [extracellular space]

121. Lead (Pb+2) ABC transporter
   ATP [cytosol] + H2O [cytosol] + Lead [cytosol] -> ADP [cytosol] + H+ [cytosol] + Lead [extracellular space] + phosphate [cytosol]
   Genes: SEVCU107_RS09175

122. pimelate transport via diffusion, reversible
   Pimelate [extracellular space] <-> Pimelate [cytosol]

123. phosphate transport via ABC system, EC 3.6.3.27
   ATP [cytosol] + H2O [cytosol] + phosphate [extracellular space] -> ADP [cytosol] + H+ [cytosol] + 2 phosphate [cytosol]
   Genes: SEVCU107_RS02460 and SEVCU107_RS02455 and SEVCU107_RS02465 and SEVCU107_RS02470

124. Transport of Orthophosphate, EC 3.2.1.18
   H+ [extracellular space] + phosphate [extracellular space] <-> H+ [cytosol] + phosphate [cytosol]
   Genes: SEVCU107_RS08440

125. Pantothenate sodium symporter
   Sodium [extracellular space] + (R)-Pantothenate [extracellular space] -> Sodium [cytosol] + (R)-Pantothenate [cytosol]
   Genes: 904330.3.251_1.peg

126. Diphosphate export via proton symport
   H+ [cytosol] + Diphosphate [cytosol] -> H+ [extracellular space] + Diphosphate [extracellular space]
   Genes: SEVCU107_RS08440

127. proline transporter
   Sodium [extracellular space] + L-proline [extracellular space] <-> Sodium [cytosol] + L-proline [cytosol]
   Genes: SEVCU107_RS09845

128. Putrescine-ABC transport, EC 3.6.3.31
   ATP [cytosol] + H2O [cytosol] + Putrescine [extracellular space] -> ADP [cytosol] + H+ [cytosol] + phosphate [cytosol] + Putrescine [cytosol]
   Genes: unknown gene and SEVCU107_RS04410 and unknown gene and SEVCU107_RS04400 and SEVCU107_RS04395 and SEVCU107_RS04405 and unknown gene

129. Pyridoxal transport via ECF transporter
   ATP [cytosol] + H2O [cytosol] + Pyridoxal [extracellular space] -> ADP [cytosol] + H+ [cytosol] + phosphate [cytosol] + Pyridoxal [cytosol]

130. riboflavin transport in via proton symport reversible
   H+ [extracellular space] + Riboflavin [extracellular space] <-> H+ [cytosol] + Riboflavin [cytosol]
   Genes: SEVCU107_RS05615

131. salicin transport via PEP:Pyr PTS
   Phosphoenolpyruvate [cytosol] + Salicin [extracellular space] -> Pyruvate [cytosol] + Salicin 6-phosphate [cytosol]
   Genes: unknown genes and SEVCU107_RS04320 and unknown genes

132. D sorbitol transport via PEPPyr PTS
   Phosphoenolpyruvate [cytosol] + D-glucitol [extracellular space] -> Pyruvate [cytosol] + D-Sorbitol 6-phosphate [cytosol]
   Genes: SEVCU107_RS04320 and unknown genes

133. L-serine reversible transport via proton symport
   H+ [extracellular space] + L-serine [extracellular space] <-> H+ [cytosol] + L-serine [cytosol]
   Genes: SEVCU107_RS02985 or SEVCU107_RS01930 or WP_001830761.1 or SEVCU107_RS01255

134. Siroheme transport via ABC system
   ATP [cytosol] + H2O [cytosol] + Siroheme [extracellular space] -> ADP [cytosol] + H+ [cytosol] + phosphate [cytosol] + Siroheme [cytosol]

135. sulfate transport in via proton symport
   H+ [extracellular space] + sulfate [extracellular space] <-> H+ [cytosol] + sulfate [cytosol]

136. spermidine transport via ABC system, EC 3.6.3.31
   ATP [cytosol] + H2O [cytosol] + Spermidine [extracellular space] -> ADP [cytosol] + H+ [cytosol] + phosphate [cytosol] + Spermidine [cytosol]
   Genes: unknown gene and SEVCU107_RS04400 and unknown genes and SEVCU107_RS04410 and SEVCU107_RS04405 and SEVCU107_RS04395

137. succinate transport via proton symport
   H+ [extracellular space] + Succinate [extracellular space] <-> H+ [cytosol] + Succinate [cytosol]

138. sucrose transport via PEP:Pyr PTS, EC 2.7.1.69
   Phosphoenolpyruvate [cytosol] + Sucrose [extracellular space] -> Pyruvate [cytosol] + Sucrose 6-phosphate [cytosol]
   Genes: SEVCU107_RS02130 and unknown gene and SEVCU107_RS02130 and SEVCU107_RS04320

139. Thymidine Transport in via Proton Symport Reversible
   H+ [extracellular space] + Thymidine [extracellular space] <-> H+ [cytosol] + Thymidine [cytosol]
   Genes: SEVCU107_RS03845

140. thiamine transport via ABC system
   ATP [cytosol] + H2O [cytosol] + Thiamin [extracellular space] -> ADP [cytosol] + H+ [cytosol] + phosphate [cytosol] + Thiamin [cytosol]
   Genes: 904330.3.1463_23.peg

141. L-threonine reversible transport via proton symport
   H+ [extracellular space] + L-threonine [extracellular space] <-> H+ [cytosol] + L-threonine [cytosol]

142. trehalose transport via PEP:Pyr PTS, EC 2.7.1.69
   Phosphoenolpyruvate [cytosol] + Trehalose [extracellular space] -> Pyruvate [cytosol] + alpha,alpha-Trehalose 6-phosphate [cytosol]
   Genes: unknown genes and SEVCU107_RS04320

143. uracil transport in via proton symport
   H+ [extracellular space] + uracil [extracellular space] -> H+ [cytosol] + uracil [cytosol]
   Genes: EQW00_RS08245 or SEVCU107_RS06925

144. Urea Transport via Facilitate Diffusion
   Urea [extracellular space] <-> Urea [cytosol]
   Genes: SEVCU107_RS07620

145. Uridine Transport in via Proton Symport Reversible
   H+ [extracellular space] + Uridine [extracellular space] <-> H+ [cytosol] + Uridine [cytosol]
   Genes: SEVCU107_RS03845

146. L-valine reversible transport via proton symport
   H+ [extracellular space] + L-valine [extracellular space] <-> H+ [cytosol] + L-valine [cytosol]
   Genes: SEVCU107_RS03650 or SEVCU107_RS08485 or SEVCU107_RS02580

147. L-Valine Transport in via Sodium Symport
   Sodium [extracellular space] + L-valine [extracellular space] -> Sodium [cytosol] + L-valine [cytosol]
   Genes: 904330.3.1495_27.peg or 904330.3.1722_27.peg

148. xanthine transport in via proton symport
   H+ [extracellular space] + Xanthine [extracellular space] -> H+ [cytosol] + Xanthine [cytosol]
   Genes: 904330.3.982.peg

149. zinc transport via ABC system, EC 3.6.3.5
   ATP [cytosol] + H2O [cytosol] + Zinc [extracellular space] -> ADP [cytosol] + H+ [cytosol] + phosphate [cytosol] + Zinc [cytosol]
   Genes: SEVCU107_RS05310 and SEVCU107_RS05315 and SEVCU107_RS03555

150. Major Facilitator (Mfs) Tcdb:2.A.18.6.3
   L-glutamate [extracellular space] + Sodium [extracellular space] -> L-glutamate [cytosol] + Sodium [cytosol]
   Genes: SEVCU107_RS02290 or gltS

151. Y+Lat2 Utilized Transport
   L-arginine [extracellular space] + Ornithine [cytosol] <-> L-arginine [cytosol] + Ornithine [extracellular space]
   Genes: 904330.3.1485.peg or 904330.3.56.peg

152. Major Facilitator(MFS) TCDB:2.A.1.14.6
   Chloride [extracellular space] <-> Chloride [cytosol]

153. 7-Aminoclonazepam transport, reversible, hypothetical reaction
   7-Aminoclonazepam [extracellular space] <-> 7-Aminoclonazepam [cytosol]

154. 7-Amino Nitrozepam transport, reversible, hypothetical reaction
   7-Amino Nitrozepam [extracellular space] <-> 7-Amino Nitrozepam [cytosol]

155. Chloramphenicol transport, reversible, hypothetical reaction
   Chloramphenicol [extracellular space] <-> Chloramphenicol [cytosol]

156. Clonazepam transport, reversible, hypothetical reaction
   Clonazepam [extracellular space] <-> Clonazepam [cytosol]

157. Nitrosochloramphenicol transport, reversible, hypothetical reaction
   Nitrosochloramphenicol [extracellular space] <-> Nitrosochloramphenicol [cytosol]

158. Nitrazepam transport, reversible, hypothetical reaction
   Nitrazepam, Benzalin, Neozepam [extracellular space] <-> Nitrazepam, Benzalin, Neozepam [cytosol]

159. Copper transport via ABC system, EC 3.6.3.4
   ATP [cytosol] + Cu2+ [extracellular space] + H2O [cytosol] -> ADP [cytosol] + Cu2+ [cytosol] + H+ [cytosol] + phosphate [cytosol]
   Genes: SEVCU107_RS09175 or WP_002469213.1 or SEVCU107_RS01400

160. Copper export via ATPase, EC 3.6.3, 3.6.3.4
   ATP [cytosol] + Cu2+ [cytosol] + H2O [cytosol] -> ADP [cytosol] + Cu2+ [extracellular space] + H+ [cytosol] + phosphate [cytosol]
   Genes: SEVCU107_RS09175 or WP_002469213.1 or SEVCU107_RS01400

161. Folate Transport by ABCa11
   ATP [cytosol] + Folate [cytosol] + H2O [cytosol] -> ADP [cytosol] + Folate [extracellular space] + H+ [cytosol] + phosphate [cytosol]
   Genes: 904330.3.658_26.peg or 904330.3.659_27.peg or 904330.3.660_27.peg

162. Folate transport via ECF transporter
   ATP [cytosol] + Folate [extracellular space] + H2O [cytosol] -> ADP [cytosol] + Folate [cytosol] + H+ [cytosol] + phosphate [cytosol]

163. potassium transport via uniport reversible (facilitated diffusion)
   potassium [extracellular space] <-> potassium [cytosol]

164. potassium proton antiporter irreversible
   H+ [extracellular space] + potassium [cytosol] -> H+ [cytosol] + potassium [extracellular space]
   Genes: SEVCU107_RS04340

165. ammonium transport out via K+ antiport
   potassium [cytosol] + Ammonium [extracellular space] -> potassium [extracellular space] + Ammonium [cytosol]
   Genes: SEVCU107_RS09630

166. magnesium transport via ABC system, EC 3.6.3.2
   ATP [cytosol] + H2O [cytosol] + magnesium [extracellular space] -> ADP [cytosol] + H+ [cytosol] + magnesium [cytosol] + phosphate [cytosol]

167. magnesium transport in/out via permease (no H+)
   magnesium [cytosol] <-> magnesium [extracellular space]
   Genes: WP_001829287.1 or (SEVCU107_RS02135 or SEVCU107_RS02280)

168. D-ribose transport out via ABC system
   ATP [cytosol] + H2O [cytosol] + D-ribose [cytosol] -> ADP [cytosol] + H+ [cytosol] + phosphate [cytosol] + D-ribose [extracellular space]
   Genes: SEVCU107_RS01555 and unknown genes

169. D-ribose transport via ABC system, EC 3.6.3.17
   ATP [cytosol] + H2O [cytosol] + D-ribose [extracellular space] -> ADP [cytosol] + H+ [cytosol] + phosphate [cytosol] + D-ribose [cytosol]
   Genes: unknown genes and SEVCU107_RS01555) or SEVCU107_RS01550

Genes: SEVCU107_RS02840, SEVCU107_RS04320, SEVCU107_RS03845, 904330.3.633_55.peg, SEVCU107_RS03815, SEVCU107_RS00140, SEVCU107_RS00130, SEVCU107_RS00135, SEVCU107_RS03605, SEVCU107_RS00145, 904330.3.1640.peg, 904330.3.1858.peg, 904330.3.2000.peg, SEVCU107_RS09510, SEVCU107_RS03190, SEVCU107_RS09475, SEVCU107_RS01065, SEVCU107_RS04080, SEVCU107_RS09140, SEVCU107_RS04085, SEVCU107_RS02110, SEVCU107_RS09175, SEVCU107_RS03690, SEVCU107_RS01880, SEVCU107_RS01865, SEVCU107_RS03685, SEVCU107_RS01875, SEVCU107_RS01870, SEVCU107_RS03680, SEVCU107_RS03195, SEVCU107_RS01095, SEVCU107_RS02135, SEVCU107_RS02280, WP_002469213.1, SEVCU107_RS01400, WP_001830761.1, SEVCU107_RS01255, SEVCU107_RS02985, SEVCU107_RS01930, SEVCU107_RS01555, SEVCU107_RS09040, SEVCU107_RS03545, SEVCU107_RS01425, feoB, SEVCU107_RS03245, SEVCU107_RS03250, SEVCU107_RS03255, SEVCU107_RS03260, SEVCU107_RS08055, SEVCU107_RS08060, SEVCU107_RS08660, 904330.3.658_26.peg, 904330.3.659_27.peg, 904330.3.660_27.peg, SEVCU107_RS02015, SEVCU107_RS03085, SEVCU107_RS01735, SEVCU107_RS01485, SEVCU107_RS05885, 904330.3.1037_24.peg, SEVCU107_RS06040, glpT, SEVCU107_RS01720, SEVCU107_RS07420, 904330.3.1640_7.peg, 904330.3.1858_7.peg, 904330.3.2000_7.peg, 904330.3.2224_16.peg, 904330.3.1369_29.peg, 904330.3.1370_28.peg, SEVCU107_RS08485, SEVCU107_RS03650, SEVCU107_RS02580, 904330.3.1495_27.peg, 904330.3.1722_27.peg, SEVCU107_RS10865, SEVCU107_RS04340, SEVCU107_RS07990, SEVCU107_RS07985, SEVCU107_RS02190, EQW00_RS02930, SEVCU107_RS10785, EQW00_RS09615, SEVCU107_RS06470, SEVCU107_RS08170, WP_001829383.1, SEVCU107_RS08165, SEVCU107_RS06465, 904330.3.955_25.peg, 904330.3.1764.peg, WP_001829287.1, SEVCU107_RS08555, SEVCU107_RS08560, SEVCU107_RS08565, SEVCU107_RS04425, SEVCU107_RS01640, SEVCU107_RS08570, SEVCU107_RS00350, SEVCU107_RS00285, nhaC, SEVCU107_RS09630, 904330.3.1825_15.peg, SEVCU107_RS02460, SEVCU107_RS02455, SEVCU107_RS02465, SEVCU107_RS02470, SEVCU107_RS08440, 904330.3.251_1.peg, SEVCU107_RS09845, SEVCU107_RS04410, SEVCU107_RS04400, SEVCU107_RS04395, SEVCU107_RS04405, SEVCU107_RS05615, SEVCU107_RS01550, SEVCU107_RS02130, 904330.3.1463_23.peg, EQW00_RS08245, SEVCU107_RS06925, SEVCU107_RS07620, 904330.3.982.peg, SEVCU107_RS05310, SEVCU107_RS05315, SEVCU107_RS03555, SEVCU107_RS02290, gltS, 904330.3.1485.peg, 904330.3.56.peg